AGORA2 Bradyrhizobium yuanmingense CCBAU 25021: Vitamin B12 metabolism
Organism: Bradyrhizobium yuanmingense CCBAU 25021
30 reactions and 21 genes.

reaction | equation | compartment | EC | gene rule | PMID
Cobinamide adenyltransferase | ATP + Cobinamide + H+ ⇌ Adenosyl cobinamide + triphosphate(5-) | cytosol | 2.5.1.17 | IC68_RS09940 | -
Adenosyl cobinamide kinase | Adenosyl cobinamide + ATP → Adenosyl cobinamide phosphate + ADP + H+ | cytosol | 2.7.1.156 | IC68_RS09920 | -
Adenosyl cobinamide phosphate guanyltransferase | Adenosyl cobinamide phosphate + GTP + H+ → Adenosine-GDP-cobinamide + Diphosphate | cytosol | 2.7.1.156 | IC68_RS09920 | -
Adenosylcobalamin 5-phosphate synthase | Adenosine-GDP-cobinamide + N1-(alpha-D-ribosyl)-5,6-dimethylbenzimidazole → Adenosylcobalamin + GMP + H+ | cytosol | 3.1.3.73 | IC68_RS09915 | -
Adenosyl cobinamide kinase (GTP) | Adenosyl cobinamide + GTP → Adenosyl cobinamide phosphate + GDP + H+ | cytosol | 2.7.1.156 | IC68_RS09920 | -
precorrin-2 C20-methyltransferase | S-Adenosyl-L-methionine + cobalt-precorrin 2 → S-Adenosyl-L-homocysteine + cobalt-precorrin 3 + H+ | cytosol | 2.1.1.130 | IC68_RS09970 | -
S adenosyl L methionine precorrin 1 C methyltransferase | S-Adenosyl-L-methionine + Precorrin 1 ⇌ S-Adenosyl-L-homocysteine + dihydrosirohydrochlorin | cytosol | - | IC68_RS03585 or IC68_RS10005 or IC68_RS31820 | -
S adenosyl L methionine uroporphyrinogen III C methyltransferase | S-Adenosyl-L-methionine + Uroporphyrinogen III ⇌ S-Adenosyl-L-homocysteine + H+ + Precorrin 1 | cytosol | - | IC68_RS10005 or IC68_RS03585 or IC68_RS31820 | -
precorrin-2 C20-methyltransferase | S-Adenosyl-L-methionine + dihydrosirohydrochlorin → S-Adenosyl-L-homocysteine + H+ + Precorrin 3 A | cytosol | 2.1.1.130 | IC68_RS09970 | -
Cobalamin biosynthesis protein CobG | H+ + 0.5 O2 + Precorrin 3 A → Precorrin 3B | cytosol | 1.14.13.83 | IC68_RS09960 | -
precorrin-3B C17-methyltransferase | S-Adenosyl-L-methionine + Precorrin 3B → S-Adenosyl-L-homocysteine + 3 H+ + Precorrin 4 | cytosol | 2.1.1.131 | IC68_RS09975 | -
precorrin-4 C11-methyltransferase | S-Adenosyl-L-methionine + Precorrin 4 → S-Adenosyl-L-homocysteine + H+ + Precorrin 5 | cytosol | 2.1.1.133 | IC68_RS09995 | -
Precorrin 5 <=> Precorrin 6X | S-Adenosyl-L-methionine + H2O + Precorrin 5 → Acetate + S-Adenosyl-L-homocysteine + H+ + Precorrin 6A | cytosol | 2.1.1.152 | IC68_RS10015 | -
sirohydrochlorin dehydrogenase (NAD) | dihydrosirohydrochlorin + NAD+ → H+ + NADH + sirohydrochlorin | cytosol | 1.3.1.76, 2.1.1.107 | - | -
sirohydrochlorin ferrochelatase | Fe2+ + sirohydrochlorin → 3 H+ + Siroheme | cytosol | 2.1.1.107, 1.3.1.76, 4.99.1.4 | IC68_RS03585 | -
precorrin-3B C17-methyltransferase | S-Adenosyl-L-methionine + cobalt-precorrin 3 → S-Adenosyl-L-homocysteine + cobalt-precorrin 4 | cytosol | 2.1.1.131 | IC68_RS09975 | -
precorrin-4 C11-methyltransferase | S-Adenosyl-L-methionine + cobalt-precorrin 4 → S-Adenosyl-L-homocysteine + cobalt-precorrin 5 + H+ | cytosol | 2.1.1.133 | IC68_RS09995 | -
precorrin-8X methylmutase | cobalt-precorrin 8 ⇌ Cobyrinate | cytosol | 5.4.1.2 | IC68_RS09965 | -
Cob(II)yrinate a,c-diamide synthase (glutamine-hydrolysing) | 2 ATP + Cobyrinate + 2 L-glutamine + H2O → 2 ADP + Cob(II)yrinate a,c diamide + 2 L-glutamate + H+ + Diphosphate | cytosol | 6.3.1.- | IC68_RS32720 | -
cob(II)yrinic acid a,c-diamide reductase | 2 Cob(II)yrinate a,c diamide + NADH → 2 Cob(I)yrinate a,c diamide + H+ + NAD+ | cytosol | 1.16.8.1 | IC68_RS09910 | -
cob(I)yrinic acid a,c-diamide adenosyltransferase | ATP + Cob(I)yrinate a,c diamide + H+ → Adenosyl cobyrinate diamide + triphosphate(5-) | cytosol | 2.5.1.17 | IC68_RS09940 | -
adenosylcobyric acid synthase (glutamine-hydrolysing) | Adenosyl cobyrinate diamide + 4 ATP + 4 L-glutamine + 4 H2O → adenosyl-cobyric acid + 4 ADP + 4 L-glutamate + 4 H+ + 4 phosphate | cytosol | 6.3.5.10 | IC68_RS09935 | -
adenosylcobinamide-phosphate synthase | adenosyl-cobyric acid + 1-Aminopropan-2-ol + ATP → Adenosyl cobinamide + ADP + H+ + phosphate | cytosol | 6.3.1.10 | IC68_RS09925 | -
adenosylcobinamide-phosphate synthase | adenosyl-cobyric acid + D-1-Aminopropan-2-ol O-phosphate + ATP → Adenosyl cobinamide phosphate + ADP + H+ + phosphate | cytosol | 6.3.1.10 | IC68_RS09925 | -
Oxygen Independent coproporphyrinogen-III oxidase | 2 S-Adenosyl-L-methionine + Coproporphyrinogen III → 2 CO2 + 2 5-Deoxyadenosine + 2 L-methionine + Protoporphyrinogen IX | cytosol | 1.3.99.22 | IC68_RS04540 | -
precorrin-8X methylmutase | H+ + Precorrin 8 → Hydrogenobyrinate | cytosol | 5.4.1.2 | IC68_RS09965 | -
Hydrogenobyrinate  <=> Hydrogenobyrinate a,c diamide | 2 ATP + 2 L-glutamine + H2O + Hydrogenobyrinate → 2 ADP + 2 L-glutamate + H+ + Hydrogenobyrinate a,c diamide + Diphosphate | cytosol | 6.3.5.9, 6.3.5.11 | IC68_RS32720 | -
cobaltochelatase | ATP + Co2+ + H2O + Hydrogenobyrinate a,c diamide → ADP + Cob(II)yrinate a,c diamide + 3 H+ + phosphate | cytosol | 6.6.1.2 | IC68_RS19685 or IC68_RS19690 | -
alpha-ribazole 5-phosphate phosphatase | N1-(5-Phospho-alpha-D-ribosyl)-5,6-dimethylbenzimidazole + H2O → phosphate + N1-(alpha-D-ribosyl)-5,6-dimethylbenzimidazole | cytosol | 3.1.3.- | IC68_RS10025 | -
threonine-phosphate decarboxylase | H+ + L-Threonine O-3-phosphate → D-1-Aminopropan-2-ol O-phosphate + CO2 | cytosol | 4.1.1.81 | IC68_RS09930 | -